# Peroxisome - Aureimonas sp. AU20
KEGG pathway aua04146
Organism: Aureimonas sp. AU20 (Prokaryotes > Bacteria > Alphaproteobacteria > Aureimonas)
Genes are placed on KEGG's reference pathway by orthology. The organism may not use every step.
Class: Cellular Processes > Transport and catabolism

Peroxisomes are essential organelles that play a key role in redox signalling and lipid homeostasis. They contribute to many crucial metabolic processes such as fatty acid oxidation, biosynthesis of ether lipids and free radical detoxification. The biogenesis of peroxisomes starts with the early peroxins PEX3, PEX16 and PEX19 and proceeds via several steps. The import of membrane proteins into peroxisomes needs PEX19 for recognition, targeting and insertion via docking at PEX3. Matrix proteins in the cytosol are recognized by peroxisomal targeting signals (PTS) and transported to the docking complex at the peroxisomal membrane. Peroxisomes' deficiencies lead to severe and often fatal inherited peroxisomal disorders (PD). PDs are usually classified in two groups. The first group is disorders of peroxisome biogenesis which include Zellweger syndrome, and the second group is single peroxisomal enzyme deficiencies.

Genes
* M673_01900: hypothetical protein [K01897; EC 6.2.1.3]
* M673_04580: hypothetical protein [K03426; EC 3.6.1.22]
* M673_10425: isocitrate dehydrogenase [K00031; EC 1.1.1.42]
* M673_10015: hydroxymethylglutaryl-CoA lyase [K01640; EC 4.1.3.4]
* M673_07630: catalase [K03781; EC 1.11.1.6]
* M673_20860: catalase [K03781; EC 1.11.1.6]
* M673_08630: hypothetical protein [K04565; EC 1.15.1.1]
* M673_08060: superoxide dismutase [K04564; EC 1.15.1.1]
